Biosynthesis of secondary metabolites - Pseudomonas synxantha LBUM223 (part 2 of 3)
KEGG pathway pfb01110
Organism: Pseudomonas synxantha LBUM223 (Prokaryotes > Bacteria > other Gammaproteobacteria > Pseudomonas)
Genes are placed on KEGG's reference pathway by orthology. The organism may not use every step.

[Pyocyanine biosynthesis, chorismate => pyocyanine (module M00835, partly present)]
(4) (1R,6S)-6-Amino-5-oxocyclohex-2-ene-1-carboxylate <=> (1R,5aS,6R)-4a-Hydroxy-1,4,4a,5,5a,6,9,10a-octahydrophenazine-1,6-dicarboxylate. 2 (1R,6S)-6-Amino-5-oxocyclohex-2-ene-1-carboxylate <=> (1R,5aS,6R)-4a-Hydroxy-1,4,4a,5,5a,6,9,10a-octahydrophenazine-1,6-dicarboxylate + H2O (R11568). Catalysed by phenazine biosynthesis protein: VO64_0334, VO64_0335.
(5) (1R,5aS,6R)-4a-Hydroxy-1,4,4a,5,5a,6,9,10a-octahydrophenazine-1,6-dicarboxylate <=> (1R,6R)-1,4,5,5a,6,9-Hexahydrophenazine-1,6-dicarboxylate. (1R,5aS,6R)-4a-Hydroxy-1,4,4a,5,5a,6,9,10a-octahydrophenazine-1,6-dicarboxylate <=> (1R,6R)-1,4,5,5a,6,9-Hexahydrophenazine-1,6-dicarboxylate + H2O (R11569). Catalysed by phenazine biosynthesis protein: VO64_0334, VO64_0335.
(6) (1R,6R)-1,4,5,5a,6,9-Hexahydrophenazine-1,6-dicarboxylate => (1R,10aS)-1,4,10,10a-Tetrahydrophenazine-1-carboxylate. (1R,6R)-1,4,5,5a,6,9-Hexahydrophenazine-1,6-dicarboxylate + Oxygen <=> (1R,10aS)-1,4,10,10a-Tetrahydrophenazine-1-carboxylate + Hydrogen peroxide + CO2 (R11570). Non-enzymatic.
(7) (1R,10aS)-1,4,10,10a-Tetrahydrophenazine-1-carboxylate <=> (10aS)-10,10a-Dihydrophenazine-1-carboxylate. (1R,10aS)-1,4,10,10a-Tetrahydrophenazine-1-carboxylate + Oxygen <=> (10aS)-10,10a-Dihydrophenazine-1-carboxylate + Hydrogen peroxide (R11491, EC 1.10.3.16). Catalysed by dihydrophenazinedicarboxylate synthase: VO64_0340.
(8) (10aS)-10,10a-Dihydrophenazine-1-carboxylate <=> 5,10-Dihydrophenazine-1-carboxylate (R11576). Non-enzymatic.
(9) 5,10-Dihydrophenazine-1-carboxylate => Phenazine-1-carboxylate. 5,10-Dihydrophenazine-1-carboxylate + Oxygen <=> Phenazine-1-carboxylate + Hydrogen peroxide (R11577). Non-enzymatic.
(10) Phenazine-1-carboxylate <=> 5-Methylphenazine-1-carboxylate. Reaction R11533. No gene is listed for this step.
(11) 5-Methylphenazine-1-carboxylate <=> Pyocyanine. Reaction R11346. No gene is listed for this step.

[Glyoxylate cycle (module M00012, partly present)]
(1) Acetyl-CoA + Oxaloacetate <=> Citrate. Citrate + CoA <=> Acetyl-CoA + H2O + Oxaloacetate (R00351, EC 2.3.3.1, 2.3.3.5). Catalysed by citrate synthase: VO64_1472; 2-methylcitrate synthase: VO64_4908.
(2) Citrate <=> cis-Aconitate. Citrate <=> cis-Aconitate + H2O (R01325, EC 4.2.1.3). Catalysed by aconitate hydratase 2 / 2-methylisocitrate dehydratase: VO64_0600; aconitate hydratase A / 2-methylisocitrate dehydratase: VO64_4683.
(3) cis-Aconitate <=> Isocitrate. Isocitrate <=> cis-Aconitate + H2O (R01900, EC 4.2.1.3). Catalysed by aconitate hydratase 2 / 2-methylisocitrate dehydratase: VO64_0600; aconitate hydratase A / 2-methylisocitrate dehydratase: VO64_4683.
(4) Isocitrate <=> Glyoxylate. Isocitrate <=> Succinate + Glyoxylate (R00479, EC 4.1.3.1). Catalysed by isocitrate/methylisocitrate lyase: VO64_0907.
(5) Acetyl-CoA + Glyoxylate <=> (S)-Malate. (S)-Malate + CoA <=> Acetyl-CoA + H2O + Glyoxylate (R00472, EC 2.3.3.9). Catalysed by malate synthase: VO64_2510.
(6) (S)-Malate <=> Oxaloacetate. Reaction R00342. No gene is listed for this step.

[Trehalose biosynthesis, D-glucose-1P => trehalose (module M00565, partly present)]
(1) D-Glucose 1-phosphate <=> ADP-glucose. Reaction R00948. No gene is listed for this step.
(2) ADP-glucose <=> Amylose. ADP-glucose + Amylose <=> ADP + Amylose (R02421, EC 2.4.1.21). Catalysed by starch synthase: VO64_0505.
(3) Amylose <=> Starch (R02110, EC 2.4.1.18). Catalysed by 1,4-alpha-glucan branching enzyme: VO64_0093.
(4) Starch <=> Maltodextrin. Starch + n H2O <=> (n+1) Maltodextrin (R11261, EC 3.2.1.68). Catalysed by isoamylase: VO64_0510.
(5) Maltodextrin <=> 1-alpha-D-[(1->4)-alpha-D-Glucosyl](n-1)-alpha-D-glucopyranoside (R01824, EC 5.4.99.15). Catalysed by (1->4)-alpha-D-glucan 1-alpha-D-glucosylmutase: VO64_0508.
(6) 1-alpha-D-[(1->4)-alpha-D-Glucosyl](n-1)-alpha-D-glucopyranoside <=> alpha,alpha-Trehalose. 1-alpha-D-[(1->4)-alpha-D-Glucosyl](n-1)-alpha-D-glucopyranoside + H2O <=> alpha,alpha-Trehalose + Maltodextrin (R11256, EC 3.2.1.141). Catalysed by maltooligosyltrehalose trehalohydrolase: VO64_0506.

[Ornithine-ammonia cycle (module M00978, partly present)]
(1) Ammonia <=> L-Glutamine. ATP + L-Glutamate + Ammonia <=> ADP + Orthophosphate + L-Glutamine (R00253, EC 6.3.1.2). Catalysed by glutamine synthetase: VO64_0799, VO64_2733, VO64_2734, VO64_3424, VO64_4652, VO64_5341.
(2) L-Glutamine <=> Carbamoyl phosphate. 2 ATP + L-Glutamine + HCO3- + H2O <=> 2 ADP + Orthophosphate + L-Glutamate + Carbamoyl phosphate (R00575, EC 6.3.5.5). Catalysed by carbamoyl-phosphate synthase large subunit: VO64_2108; carbamoyl-phosphate synthase small subunit: VO64_2109.
(3) Carbamoyl phosphate <=> L-Citrulline. Carbamoyl phosphate + L-Ornithine <=> Orthophosphate + L-Citrulline (R01398, EC 2.1.3.3). Catalysed by ornithine carbamoyltransferase: VO64_1736, VO64_4264.
(4) L-Citrulline <=> N-(L-Arginino)succinate. ATP + L-Citrulline + L-Aspartate <=> AMP + Diphosphate + N-(L-Arginino)succinate (R01954, EC 6.3.4.5). Catalysed by argininosuccinate synthase: VO64_4273.
(5) N-(L-Arginino)succinate <=> L-Arginine. N-(L-Arginino)succinate <=> Fumarate + L-Arginine (R01086, EC 4.3.2.1). Catalysed by argininosuccinate lyase: VO64_1622, VO64_2821.
(6) L-Arginine <=> CO2 + Ammonia. Reaction R13308. No gene is listed for this step.

[Pantothenate biosynthesis, valine/L-aspartate => pantothenate (module M00119, partly present)]
(1) L-Valine <=> 3-Methyl-2-oxobutanoic acid. Reaction R01214 (VO64_1049), as in step 5 of module M00019.
(2) 3-Methyl-2-oxobutanoic acid <=> 2-Dehydropantoate. 5,10-Methylenetetrahydrofolate + 3-Methyl-2-oxobutanoic acid + H2O <=> Tetrahydrofolate + 2-Dehydropantoate (R01226, EC 2.1.2.11). Catalysed by 3-methyl-2-oxobutanoate hydroxymethyltransferase: VO64_2084, VO64_5255.
(3) 2-Dehydropantoate <=> (R)-Pantoate. (R)-Pantoate + NADP+ <=> 2-Dehydropantoate + NADPH + H+ (R02472, EC 1.1.1.169). Catalysed by 2-dehydropantoate 2-reductase: VO64_1780, VO64_4820.
(4) New starting compound: L-Aspartate <=> beta-Alanine. Reaction R00489. No gene is listed for this step.
(5) (R)-Pantoate + beta-Alanine <=> Pantothenate. ATP + (R)-Pantoate + beta-Alanine <=> AMP + Diphosphate + Pantothenate (R02473, EC 6.3.2.1). Catalysed by pantoate--beta-alanine ligase: VO64_2085.

[C10-C20 isoprenoid biosynthesis, bacteria (module M00364, partly present)]
(1) Dimethylallyl diphosphate + Isopentenyl diphosphate <=> Geranyl diphosphate. Dimethylallyl diphosphate + Isopentenyl diphosphate <=> Diphosphate + Geranyl diphosphate (R01658, EC 2.5.1.1). Catalysed by geranylgeranyl diphosphate synthase, type II: VO64_2345.
(2) Geranyl diphosphate + Isopentenyl diphosphate <=> trans,trans-Farnesyl diphosphate. Geranyl diphosphate + Isopentenyl diphosphate <=> Diphosphate + trans,trans-Farnesyl diphosphate (R02003, EC 2.5.1.10). Catalysed by geranylgeranyl diphosphate synthase, type II: VO64_2345.
(3) trans,trans-Farnesyl diphosphate + Isopentenyl diphosphate <=> Geranylgeranyl diphosphate. trans,trans-Farnesyl diphosphate + Isopentenyl diphosphate <=> Diphosphate + Geranylgeranyl diphosphate (R02061, EC 2.5.1.29). Catalysed by geranylgeranyl diphosphate synthase, type II: VO64_2345.

[Further reactions]
- 3-Oxo-OPC8-CoA <=> OPC6-CoA. OPC6-CoA + Acetyl-CoA <=> CoA + 3-Oxo-OPC8-CoA (R07891, EC 2.3.1.16). Catalysed by acetyl-CoA acyltransferase: VO64_4696, VO64_5223.
- 3-Oxo-OPC6-CoA <=> OPC4-CoA. OPC4-CoA + Acetyl-CoA <=> CoA + 3-Oxo-OPC6-CoA (R07895, EC 2.3.1.16). Catalysed by acetyl-CoA acyltransferase: VO64_4696, VO64_5223.
- 3-Oxo-OPC4-CoA <=> (+)-7-Isojasmonic acid CoA. (+)-7-Isojasmonic acid CoA + Acetyl-CoA <=> CoA + 3-Oxo-OPC4-CoA (R07899, EC 2.3.1.16). Catalysed by acetyl-CoA acyltransferase: VO64_4696, VO64_5223.
- Acetyl-CoA <=> Acetoacetyl-CoA. 2 Acetyl-CoA <=> CoA + Acetoacetyl-CoA (R00238, EC 2.3.1.16, 2.3.1.9). Catalysed by acetyl-CoA C-acetyltransferase: VO64_0261, VO64_0636, VO64_1507, VO64_3729, VO64_5328, VO64_5579; acetyl-CoA acyltransferase: VO64_4696, VO64_5223.
- trans-Anhydromevalonate 5-phosphate <=> Isopentenyl phosphate. trans-Anhydromevalonate 5-phosphate <=> Isopentenyl phosphate + CO2 (R12895, EC 4.1.1.126). Catalysed by flavin prenyltransferase: VO64_2304.
- 1,4-Dihydroxy-2-naphthoyl-CoA <=> 1,4-Dihydroxy-2-naphthoate. 1,4-Dihydroxy-2-naphthoyl-CoA + H2O <=> 1,4-Dihydroxy-2-naphthoate + CoA (R07262, EC 3.1.2.28). Catalysed by 1,4-dihydroxy-2-naphthoyl-CoA hydrolase: VO64_1440.
- 2-Phosphoglycolate <=> Glycolate. 2-Phosphoglycolate + H2O <=> Glycolate + Orthophosphate (R01334, EC 3.1.3.18). Catalysed by phosphoglycolate phosphatase: VO64_1558, VO64_2455, VO64_3092.
- Hydrogen peroxide <=> Oxygen. 2 Hydrogen peroxide <=> Oxygen + 2 H2O (R00009, EC 1.11.1.6). Catalysed by catalase: VO64_0979, VO64_2177, VO64_2387, VO64_3120.
- Glycine <=> L-Serine. 5,10-Methylenetetrahydrofolate + Glycine + H2O <=> Tetrahydrofolate + L-Serine (R00945, EC 2.1.2.1). Catalysed by glycine hydroxymethyltransferase: VO64_2170, VO64_2534.
- Hydroxypyruvate <=> D-Glycerate. D-Glycerate + NAD+ <=> Hydroxypyruvate + NADH + H+ (R01388, EC 1.1.1.29, 1.1.1.81). Catalysed by glycerate dehydrogenase: VO64_3999; glyoxylate/hydroxypyruvate/2-ketogluconate reductase: VO64_4044.
- Hydroxypyruvate <=> D-Glycerate. D-Glycerate + NADP+ <=> Hydroxypyruvate + NADPH + H+ (R01392, EC 1.1.1.79, 1.1.1.81). Catalysed by glyoxylate/hydroxypyruvate/2-ketogluconate reductase: VO64_4044.
- Glycine <=> Ammonia. Glycine + Tetrahydrofolate + NAD+ <=> 5,10-Methylenetetrahydrofolate + Ammonia + CO2 + NADH + H+ (R01221, EC 1.4.1.27). Catalysed by glycine cleavage system P protein (glycine dehydrogenase): VO64_1741; dihydrolipoyl dehydrogenase: VO64_1048, VO64_1465; glycine cleavage system T protein (aminomethyltransferase): VO64_1742, VO64_2757; glycine cleavage system H protein: VO64_1740, VO64_2756.
- Demethylmenaquinol <=> Menaquinol. Demethylmenaquinol + S-Adenosyl-L-methionine <=> Menaquinol + S-Adenosyl-L-homocysteine (R09736, EC 2.1.1.163). Catalysed by demethylmenaquinone methyltransferase / 2-methoxy-6-polyprenyl-1,4-benzoquinol methylase: VO64_3465.
- 3,4-Dihydroxy-L-phenylalanine <=> 4,5-seco-Dopa. 3,4-Dihydroxy-L-phenylalanine + Oxygen <=> 4,5-seco-Dopa (R08836, EC 1.13.11.-). Catalysed by 4,5-DOPA dioxygenase extradiol: VO64_4840.
- D-Fructose 6-phosphate <=> D-Mannose 6-phosphate. D-Mannose 6-phosphate <=> D-Fructose 6-phosphate (R00772, EC 5.3.1.8). Catalysed by mannose-1-phosphate guanylyltransferase / mannose-6-phosphate isomerase: VO64_1333, VO64_4060.
- D-Mannose 6-phosphate <=> D-Mannose 1-phosphate (R01818, EC 5.4.2.8). Catalysed by phosphomannomutase / phosphoglucomutase: VO64_2875.
- D-Mannose 1-phosphate <=> GDP-mannose. GTP + D-Mannose 1-phosphate <=> Diphosphate + GDP-mannose (R00885, EC 2.7.7.13). Catalysed by mannose-1-phosphate guanylyltransferase / mannose-6-phosphate isomerase: VO64_1333, VO64_4060.
- L-Galactose <=> L-Galactono-1,4-lactone. L-Galactose + NAD+ <=> L-Galactono-1,4-lactone + NADH + H+ (R07675, EC 1.1.1.122). Catalysed by D-threo-aldose 1-dehydrogenase: VO64_0794.
- Anthraniloyl-CoA <=> 2-Methylquinolin-4-ol. Anthraniloyl-CoA + 2 Malonyl-CoA <=> 2-Methylquinolin-4-ol + 3 CO2 + 3 CoA (R12049, EC 2.3.1.-). Catalysed by acyl carrier protein: VO64_1550, VO64_3516, VO64_3517.
- Indoleglycerol phosphate <=> Indole. Indoleglycerol phosphate <=> Indole + D-Glyceraldehyde 3-phosphate (R02340, EC 4.2.1.20). Catalysed by tryptophan synthase alpha chain: VO64_3081; tryptophan synthase beta chain: VO64_3082.
- L-Methionine <=> S-Adenosyl-L-methionine. Orthophosphate + Diphosphate + S-Adenosyl-L-methionine <=> ATP + L-Methionine + H2O (R00177, EC 2.5.1.6). Catalysed by S-adenosylmethionine synthetase: VO64_2594.
- L-4-Hydroxyphenylglycine + L-Arginine + L-Serine <=> Nocardicin G. 5 ATP + 3 L-4-Hydroxyphenylglycine + L-Arginine + L-Serine + H2O <=> 5 AMP + 5 Diphosphate + Nocardicin G + L-4-Hydroxyphenylglycyl-L-arginine (R10880). Catalysed by MbtH protein: VO64_5157.
- L-Tryptophan <=> Tryptamine. L-Tryptophan <=> Tryptamine + CO2 (R00685, EC 4.1.1.105, 4.1.1.28). Catalysed by aromatic-L-amino-acid/L-tryptophan decarboxylase: VO64_4209.
- N6-Hydroxy-L-lysine <=> N6-Acetyl-N6-hydroxy-L-lysine. Acetyl-CoA + N6-Hydroxy-L-lysine <=> CoA + N6-Acetyl-N6-hydroxy-L-lysine (R03168, EC 2.3.1.102). Catalysed by acetyl CoA:N6-hydroxylysine acetyl transferase: VO64_2225.
- L-Arogenate <=> L-Phenylalanine. L-Arogenate <=> L-Phenylalanine + H2O + CO2 (R00691, EC 4.2.1.51, 4.2.1.91). Catalysed by cyclohexadienyl dehydratase: VO64_4651; chorismate mutase / prephenate dehydratase: VO64_4767.
- 3-Dehydroshikimate <=> 3,4-Dihydroxybenzoate. 3-Dehydroshikimate <=> 3,4-Dihydroxybenzoate + H2O (R01627, EC 4.2.1.118). Catalysed by 3-dehydroshikimate dehydratase: VO64_2203.
- L-Glutamate + L-Cysteine => gamma-L-Glutamyl-L-cysteine. ATP + L-Glutamate + L-Cysteine <=> ADP + Orthophosphate + gamma-L-Glutamyl-L-cysteine (R00894, EC 6.3.2.2). Catalysed by glutamate---cysteine ligase: VO64_3308.
- trans,trans-Farnesyl diphosphate <=> di-trans,poly-cis-Undecaprenyl diphosphate. trans,trans-Farnesyl diphosphate + 8 Isopentenyl diphosphate <=> di-trans,poly-cis-Undecaprenyl diphosphate + 8 Diphosphate (R06447, EC 2.5.1.31). Catalysed by undecaprenyl diphosphate synthase: VO64_4433.
- trans,trans-Farnesyl diphosphate <=> all-trans-Octaprenyl diphosphate. trans,trans-Farnesyl diphosphate + 5 Isopentenyl diphosphate <=> all-trans-Octaprenyl diphosphate + 5 Diphosphate (R09248, EC 2.5.1.90). Catalysed by octaprenyl-diphosphate synthase: VO64_2013.
- Acyl-carrier protein + Malonyl-CoA <=> Malonyl-[acyl-carrier protein]. Malonyl-CoA + Acyl-carrier protein <=> CoA + Malonyl-[acyl-carrier protein] (R01626, EC 2.3.1.39). Catalysed by [acyl-carrier-protein] S-malonyltransferase: VO64_1552.
- Acetyl-CoA <=> Malonyl-CoA. ATP + Acetyl-CoA + HCO3- <=> ADP + Orthophosphate + Malonyl-CoA (R00742, EC 6.4.1.2). Catalysed by acetyl-CoA carboxylase, biotin carboxylase subunit: VO64_3692; acetyl-CoA carboxylase carboxyl transferase subunit alpha: VO64_4445; acetyl-CoA carboxylase carboxyl transferase subunit beta: VO64_1265; acetyl-CoA carboxylase biotin carboxyl carrier protein: VO64_3693.
- Acetaldehyde <=> Acetate. Acetaldehyde + NAD+ + H2O <=> Acetate + NADH + H+ (R00710, EC 1.2.1.3). Catalysed by aldehyde dehydrogenase (NAD+): VO64_0317, VO64_1158.
- Acetate <=> Acetyl-CoA. ATP + Acetate + CoA <=> AMP + Diphosphate + Acetyl-CoA (R00235, EC 6.2.1.1). Catalysed by acetyl-CoA synthetase: VO64_0259, VO64_1616, VO64_2087.
- Propanoyl-CoA + Acetyl-CoA <=> 2-Methylacetoacetyl-CoA. Propanoyl-CoA + Acetyl-CoA <=> CoA + 2-Methylacetoacetyl-CoA (R00927, EC 2.3.1.16). Catalysed by acetyl-CoA acyltransferase: VO64_4696, VO64_5223.
- cis-beta-D-Glucosyl-2-hydroxycinnamate <=> cis-2-Hydroxycinnamate. cis-beta-D-Glucosyl-2-hydroxycinnamate + H2O <=> cis-2-Hydroxycinnamate + D-Glucose (R04998, EC 3.2.1.21). Catalysed by beta-glucosidase: VO64_4553.
- Acetaldehyde <=> Acetate. Acetaldehyde + NADP+ + H2O <=> Acetate + NADPH + H+ (R00711, EC 1.2.1.-). Catalysed by aldehyde dehydrogenase: VO64_2313.
- Malonyl-CoA <=> Dodecanoyl-[acyl-carrier protein]. Malonyl-CoA + Acetyl-CoA <=> Dodecanoyl-[acyl-carrier protein] (R11671). Catalysed by 3-oxoacyl-[acyl-carrier protein] reductase: VO64_0638, VO64_1108, VO64_1551, VO64_1682, VO64_3502, VO64_3728, VO64_4203, VO64_4204, VO64_4895; [acyl-carrier-protein] S-malonyltransferase: VO64_1552.
- 4-Hydroxybenzoyl-CoA <=> 4-Hydroxybenzoate. 4-Hydroxybenzoyl-CoA + H2O <=> 4-Hydroxybenzoate + CoA (R01301, EC 3.1.2.23). Catalysed by 4-hydroxybenzoyl-CoA thioesterase: VO64_1765.
- L-Aspartate <=> Oxaloacetate. L-Aspartate + 2-Oxoglutarate <=> Oxaloacetate + L-Glutamate (R00355, EC 2.6.1.1). Catalysed by aspartate aminotransferase: VO64_5075.
- Oxaloacetate <=> Phosphoenolpyruvate. ATP + Oxaloacetate <=> ADP + Phosphoenolpyruvate + CO2 (R00341, EC 4.1.1.49). Catalysed by phosphoenolpyruvate carboxykinase (ATP): VO64_3320.
- Phosphoenolpyruvate + Glycerone <=> Pyruvate + Glycerone phosphate (R01012, EC 2.7.1.121). Catalysed by phosphoenolpyruvate---glycerone phosphotransferase subunit DhaK: VO64_0742.
- Pyruvate <=> Phosphoenolpyruvate. ATP + Pyruvate + H2O <=> AMP + Phosphoenolpyruvate + Orthophosphate (R00199, EC 2.7.9.2). Catalysed by pyruvate, water dikinase: VO64_4920.
- Pyruvate <=> Phosphoenolpyruvate. ATP + Pyruvate <=> ADP + Phosphoenolpyruvate (R00200, EC 2.7.1.40). Catalysed by pyruvate kinase: VO64_1490, VO64_1825.
- Pyruvate <=> Acetyl-CoA. Pyruvate + CoA + NAD+ <=> Acetyl-CoA + CO2 + NADH + H+ (R00209, EC 1.2.1.104). Catalysed by pyruvate dehydrogenase E1 component: VO64_0999, VO64_3540; dihydrolipoyl dehydrogenase: VO64_1048, VO64_1465; pyruvate dehydrogenase E2 component (dihydrolipoyllysine-residue acetyltransferase): VO64_0801, VO64_3539.
- 4-Coumarate <=> 4-Hydroxystyrene. 4-Coumarate <=> 4-Hydroxystyrene + CO2 (R02952, EC 4.1.1.102). Catalysed by flavin prenyltransferase: VO64_2304.
- 3,4-Dihydroxy-L-phenylalanine <=> Dopamine. 3,4-Dihydroxy-L-phenylalanine <=> Dopamine + CO2 (R02080, EC 4.1.1.28). Catalysed by aromatic-L-amino-acid/L-tryptophan decarboxylase: VO64_4209.
- Dopamine <=> 3,4-Dihydroxyphenylacetaldehyde. Dopamine + H2O + Oxygen <=> 3,4-Dihydroxyphenylacetaldehyde + Ammonia + Hydrogen peroxide (R04300, EC 1.4.3.4). Catalysed by monoamine oxidase: VO64_1140.
- L-Tyrosine <=> 3,4-Dihydroxy-L-phenylalanine. L-Tyrosine + Oxygen <=> 3,4-Dihydroxy-L-phenylalanine + H2O (R00731, EC 1.14.18.1). Catalysed by tyrosinase: VO64_2552.
- L-Tyrosine <=> 3-(4-Hydroxyphenyl)pyruvate. L-Tyrosine + 2-Oxoglutarate <=> 3-(4-Hydroxyphenyl)pyruvate + L-Glutamate (R00734, EC 2.6.1.1, 2.6.1.57, 2.6.1.9). Catalysed by aspartate aminotransferase: VO64_5075; histidinol-phosphate aminotransferase: VO64_1972, VO64_3979, VO64_4768; aromatic-amino-acid transaminase: VO64_1284.
- L-Tyrosine <=> Tyramine. L-Tyrosine <=> Tyramine + CO2 (R00736, EC 4.1.1.28). Catalysed by aromatic-L-amino-acid/L-tryptophan decarboxylase: VO64_4209.
- Tyramine <=> Dopamine. Tyramine + Oxygen + NADH + H+ <=> Dopamine + NAD+ + H2O (R02383, EC 1.14.18.1). Catalysed by tyrosinase: VO64_2552.
- Dimethylallyl diphosphate <=> tRNA containing 6-isopentenyladenosine. Dimethylallyl diphosphate + tRNA adenine <=> Diphosphate + tRNA containing 6-isopentenyladenosine (R01122, EC 2.5.1.75). Catalysed by tRNA dimethylallyltransferase: VO64_3595.
- Dimethylallyl diphosphate <=> 1-Hydroxy-2-methyl-2-butenyl 4-diphosphate. Dimethylallyl diphosphate + 2 Oxidized ferredoxin + H2O <=> 1-Hydroxy-2-methyl-2-butenyl 4-diphosphate + 2 Reduced ferredoxin + 2 H+ (R08210, EC 1.17.7.4). Catalysed by 4-hydroxy-3-methylbut-2-en-1-yl diphosphate reductase: VO64_3853.
- Menaquinone <=> Menaquinol. Menaquinone + H+ + NADH <=> Menaquinol + NAD+ (R02964, EC 1.6.5.2). Catalysed by NAD(P)H dehydrogenase (quinone): VO64_0104, VO64_2340; NAD(P)H dehydrogenase (quinone): VO64_0873.
- (1R,6R)-1,4,5,5a,6,9-Hexahydrophenazine-1,6-dicarboxylate <=> (1R,10aS)-1,4,10,10a-Tetrahydrophenazine-1,6-dicarboxylate. (1R,6R)-1,4,5,5a,6,9-Hexahydrophenazine-1,6-dicarboxylate + Oxygen <=> (1R,10aS)-1,4,10,10a-Tetrahydrophenazine-1,6-dicarboxylate + Hydrogen peroxide (R11489, EC 1.10.3.16). Catalysed by dihydrophenazinedicarboxylate synthase: VO64_0340.
- (1R,10aS)-1,4,10,10a-Tetrahydrophenazine-1,6-dicarboxylate <=> (5aS)-5,5a-Dihydrophenazine-1,6-dicarboxylate. (1R,10aS)-1,4,10,10a-Tetrahydrophenazine-1,6-dicarboxylate + Oxygen <=> (5aS)-5,5a-Dihydrophenazine-1,6-dicarboxylate + Hydrogen peroxide (R11490, EC 1.10.3.16). Catalysed by dihydrophenazinedicarboxylate synthase: VO64_0340.
- 2,3-Dihydroxybenzoate <=> Enterochelin. 6 ATP + 3 2,3-Dihydroxybenzoate + 3 L-Serine <=> Enterochelin + 6 AMP + 6 Diphosphate (R07644, EC 6.3.2.14). Catalysed by enterobactin synthetase component D / holo-[acyl-carrier protein] synthase: VO64_1569; 2,3-dihydroxybenzoate---[aryl-carrier protein] ligase: VO64_5513.
- Isochorismate <=> Salicylate. Isochorismate <=> Salicylate + Pyruvate (R06602, EC 4.2.99.21). Catalysed by isochorismate pyruvate lyase: VO64_5511.
- Phylloquinol <=> Phylloquinone. Phylloquinone + NADH + H+ <=> Phylloquinol + NAD+ (R03816, EC 1.6.5.2). Catalysed by NAD(P)H dehydrogenase (quinone): VO64_0104, VO64_2340; NAD(P)H dehydrogenase (quinone): VO64_0873.
- Diacetyl <=> (S)-Acetoin. Diacetyl + NADH + H+ <=> (S)-Acetoin + NAD+ (R09078, EC 1.1.1.304). Catalysed by meso-butanediol dehydrogenase / (S,S)-butanediol dehydrogenase / diacetyl reductase: VO64_0806.
- L-Valine <=> 3-Methyl-2-oxobutanoic acid. L-Valine + Pyruvate <=> 3-Methyl-2-oxobutanoic acid + L-Alanine (R01215, EC 2.6.1.66). Catalysed by alanine-synthesizing transaminase: VO64_4843.
- L-Valine <=> 3-Methyl-2-oxobutanoic acid. L-Valine + H2O + NAD+ <=> 3-Methyl-2-oxobutanoic acid + Ammonia + NADH + H+ (R01434, EC 1.4.1.9). Catalysed by leucine dehydrogenase: VO64_4109.
- L-Isoleucine <=> (S)-3-Methyl-2-oxopentanoic acid. L-Isoleucine + NAD+ + H2O <=> (S)-3-Methyl-2-oxopentanoic acid + Ammonia + NADH + H+ (R02196, EC 1.4.1.9). Catalysed by leucine dehydrogenase: VO64_4109.
- 2-Oxoglutarate <=> Succinyl-CoA. 2-Oxoglutarate + CoA + NAD+ <=> Succinyl-CoA + CO2 + NADH + H+ (R08549, EC 1.2.1.105). Catalysed by 2-oxoglutarate dehydrogenase E1 component: VO64_1467; dihydrolipoyl dehydrogenase: VO64_1048, VO64_1465; 2-oxoglutarate dehydrogenase E2 component (dihydrolipoamide succinyltransferase): VO64_1466.
- L-Glutamate <=> 2-Oxoglutarate. 2 L-Glutamate + NADP+ <=> L-Glutamine + 2-Oxoglutarate + NADPH + H+ (R00114, EC 1.4.1.13). Catalysed by glutamate synthase (NADPH) large chain: VO64_3492; glutamate synthase (NADPH) small chain: VO64_3493.
- L-Glutamate <=> L-Glutamyl 5-phosphate. ATP + L-Glutamate <=> ADP + L-Glutamyl 5-phosphate (R00239, EC 2.7.2.11). Catalysed by glutamate 5-kinase: VO64_2009.
- L-Glutamate <=> N-Acetyl-L-glutamate. Acetyl-CoA + L-Glutamate <=> CoA + N-Acetyl-L-glutamate (R00259, EC 2.3.1.1). Catalysed by glutamate N-acetyltransferase / amino-acid N-acetyltransferase: VO64_1784; amino-acid N-acetyltransferase: VO64_2745.
- N-Acetyl-L-glutamate <=> N-Acetyl-L-glutamate 5-phosphate. ATP + N-Acetyl-L-glutamate <=> ADP + N-Acetyl-L-glutamate 5-phosphate (R02649, EC 2.7.2.8). Catalysed by acetylglutamate kinase: VO64_2876.
- L-Glutamate + L-Aspartate 4-semialdehyde <=> 2-Oxoglutarate + L-2,4-Diaminobutanoate (R06977, EC 2.6.1.76). Catalysed by diaminobutyrate-2-oxoglutarate transaminase: VO64_3218, VO64_5156.
- Uroporphyrinogen I <=> Coproporphyrinogen I. Uroporphyrinogen I <=> Coproporphyrinogen I + 4 CO2 (R04972, EC 4.1.1.37). Catalysed by uroporphyrinogen decarboxylase: VO64_3494.
- Protoporphyrin <=> Magnesium protoporphyrin. ATP + Protoporphyrin + Magnesium cation + H2O <=> ADP + Orthophosphate + Magnesium protoporphyrin + 2 H+ (R03877, EC 6.6.1.1). Catalysed by magnesium chelatase subunit I: VO64_5763.
- Heme <=> Heme O. Heme + H2O + trans,trans-Farnesyl diphosphate <=> Heme O + Diphosphate (R07411, EC 2.5.1.141). Catalysed by heme o synthase: VO64_1976, VO64_3114.
- Heme O <=> Heme A. Heme O + H2O + 2 Acceptor <=> Heme A + 2 Reduced acceptor (R07412, EC 1.17.99.9). Catalysed by heme a synthase: VO64_3113.
- Heme <=> Biliverdin-IX-delta. Heme + 3 Reduced acceptor + 3 Oxygen <=> Biliverdin-IX-delta + CO + Fe2+ + 3 Acceptor + 3 H2O (R11816, EC 1.14.99.58). Catalysed by heme oxygenase (biliverdin-IX-beta and delta-forming): VO64_1844; heme oxygenase (biliverdin-IX-beta and delta-forming): VO64_1863.
- 3-Phospho-D-glycerate <=> 3-Phospho-D-glyceroyl phosphate. ATP + 3-Phospho-D-glycerate <=> ADP + 3-Phospho-D-glyceroyl phosphate (R01512, EC 2.7.2.3). Catalysed by phosphoglycerate kinase: VO64_2590.
- 3-Phospho-D-glycerate <=> 3-Phosphonooxypyruvate. 3-Phospho-D-glycerate + NAD+ <=> 3-Phosphonooxypyruvate + NADH + H+ (R01513, EC 1.1.1.95). Catalysed by D-3-phosphoglycerate dehydrogenase / 2-oxoglutarate reductase: VO64_2717.
- L-Serine <=> Pyruvate. L-Serine <=> Pyruvate + Ammonia (R00220, EC 4.3.1.17, 4.3.1.19). Catalysed by L-serine dehydratase: VO64_2564, VO64_4158; threonine dehydratase: VO64_2709.
- L-Serine <=> O-Phospho-L-serine. O-Phospho-L-serine + H2O <=> L-Serine + Orthophosphate (R00582, EC 3.1.3.3). Catalysed by phosphoserine phosphatase: VO64_3580; phosphoserine / homoserine phosphotransferase: VO64_4899.
- O-Phospho-L-serine <=> 3-Phosphonooxypyruvate. O-Phospho-L-serine + 2-Oxoglutarate <=> 3-Phosphonooxypyruvate + L-Glutamate (R04173, EC 2.6.1.52). Catalysed by phosphoserine aminotransferase: VO64_4766.
- L-Serine <=> L-Cysteine. L-Serine + Hydrogen sulfide <=> L-Cysteine + H2O (R00891, EC 4.2.1.22). Catalysed by cystathionine beta-synthase: VO64_0543.
- L-Serine <=> L-Cystathionine. L-Serine + L-Homocysteine <=> L-Cystathionine + H2O (R01290, EC 4.2.1.22). Catalysed by cystathionine beta-synthase: VO64_0543.
- L-Cystathionine <=> L-Cysteine. L-Cystathionine + H2O <=> L-Cysteine + Ammonia + 2-Oxobutanoate (R01001, EC 4.4.1.1). Catalysed by cystathionine gamma-lyase: VO64_0544.
- L-Cystathionine <=> L-Homocysteine. L-Cystathionine + H2O <=> L-Homocysteine + Ammonia + Pyruvate (R01286, EC 4.4.1.13). Catalysed by cysteine-S-conjugate beta-lyase: VO64_0116.
- L-Homocysteine <=> L-Methionine. 5-Methyltetrahydrofolate + L-Homocysteine <=> Tetrahydrofolate + L-Methionine (R00946, EC 2.1.1.13). Catalysed by 5-methyltetrahydrofolate--homocysteine methyltransferase: VO64_5751.
- 2-(2'-Methylthio)ethylmalic acid <=> 3-(2'-Methylthio)ethylmalic acid (R08620, EC 4.2.1.170). Catalysed by 3-isopropylmalate/(R)-2-methylmalate dehydratase large subunit: VO64_1274, VO64_1368.
- 2-Oxo-5-methylthiopentanoic acid <=> Homomethionine. 2-Oxo-5-methylthiopentanoic acid + L-Amino acid <=> Homomethionine + 2-Oxo acid (R08622, EC 2.6.1.-). Catalysed by branched-chain amino acid aminotransferase: VO64_1049.
- L-Homocysteine <=> L-Methionine. 5-Methyltetrahydropteroyltri-L-glutamate + L-Homocysteine <=> Tetrahydropteroyltri-L-glutamate + L-Methionine (R04405, EC 2.1.1.14). Catalysed by 5-methyltetrahydropteroyltriglutamate--homocysteine methyltransferase: VO64_5668.
- D-Glycerate <=> 2-Phospho-D-glycerate. D-Glycerate + ATP <=> 2-Phospho-D-glycerate + ADP (R08572, EC 2.7.1.165). Catalysed by glycerate 2-kinase: VO64_0379; glycerate 2-kinase: VO64_1489.
- 2-Phospho-D-glycerate <=> Phosphoenolpyruvate. 2-Phospho-D-glycerate <=> Phosphoenolpyruvate + H2O (R00658, EC 4.2.1.11). Catalysed by enolase 1/2/3: VO64_4450.
- 2-Phospho-D-glycerate <=> 3-Phospho-D-glycerate (R01518, EC 5.4.2.12). Catalysed by 2,3-bisphosphoglycerate-independent phosphoglycerate mutase: VO64_3415.
- Ammonia <=> Carbamoyl phosphate. ATP + Ammonia + HCO3- <=> ADP + Carbamoyl phosphate + H2O (R00150, EC 2.7.2.2). Catalysed by carbamate kinase: VO64_1737.
- Ammonia <=> L-Glutamine. L-Glutamine + H2O <=> L-Glutamate + Ammonia (R00256, EC 3.5.1.2, 3.5.1.38, 6.3.5.5). Catalysed by glutaminase: VO64_5658; carbamoyl-phosphate synthase large subunit: VO64_2108; carbamoyl-phosphate synthase small subunit: VO64_2109; glutamin-(asparagin-)ase: VO64_1240.
- L-Proline <=> (S)-1-Pyrroline-5-carboxylate. L-Proline + NAD+ <=> (S)-1-Pyrroline-5-carboxylate + NADH + H+ (R01248, EC 1.5.1.2). Catalysed by pyrroline-5-carboxylate reductase: VO64_0524, VO64_2650.
- L-Proline <=> (S)-1-Pyrroline-5-carboxylate. L-Proline + NADP+ <=> (S)-1-Pyrroline-5-carboxylate + NADPH + H+ (R01251, EC 1.5.1.2). Catalysed by pyrroline-5-carboxylate reductase: VO64_0524, VO64_2650.
- L-Proline <=> (S)-1-Pyrroline-5-carboxylate. L-Proline + Quinone <=> (S)-1-Pyrroline-5-carboxylate + Hydroquinone (R01253, EC 1.5.5.2). Catalysed by RHH-type transcriptional regulator, proline utilization regulon repressor / proline dehydrogenase / delta 1-pyrroline-5-carboxylate dehydrogenase: VO64_3532.
- ATP + Glycerol <=> ADP + sn-Glycerol 3-phosphate (R00847, EC 2.7.1.30). Catalysed by glycerol kinase: VO64_4259.
- Links D-Glyceraldehyde and D-Glycerate. D-Glyceraldehyde + NAD+ + H2O <=> D-Glycerate + NADH + H+ (R01752, EC 1.2.1.3). Catalysed by aldehyde dehydrogenase (NAD+): VO64_0317, VO64_1158.
- CDP-diacylglycerol <=> Phosphatidylserine. CDP-diacylglycerol + L-Serine <=> CMP + Phosphatidylserine (R01800, EC 2.7.8.8). Catalysed by CDP-diacylglycerol---serine O-phosphatidyltransferase: VO64_0162; CDP-diacylglycerol---serine O-phosphatidyltransferase: VO64_2058.
- Phosphatidylserine <=> Phosphatidylethanolamine. Phosphatidylserine <=> Phosphatidylethanolamine + CO2 (R02055, EC 4.1.1.65). Catalysed by phosphatidylserine decarboxylase: VO64_3581.
